Lipopolysaccharide biosynthesis in Streptomyces leeuwenhoekii
Subsystem of KBase model GCF_001013905.1, a genome-scale metabolic model of Streptomyces leeuwenhoekii. It holds 18 reactions and 1 gene.
The model file names no subsystems; reactions are grouped by the subsystem or pathway that their identifiers have in BiGG, VMH, KEGG or MetaCyc, so a group may be only a fragment of its pathway.

1. (R)-3-Hydroxytetradecanoly-[acyl-carrier-protein]:UDP-N-acetyl-glucosamine 3-O-(3-hydroxytetradecanoyl)transferase (rxn06729_c0), EC 2.3.1.129
   UDP-N-acetylglucosamine + H+ + HMA => UDP-3-O-(beta-hydroxymyristoyl)-N-acetylglucosamine + ACP  (cytosol)

2. UDP-3-O-[(3R)-3-hydroxymyristoyl]-N-acetylglucosamine amidohydrolase (rxn03146_c0), EC 3.5.1.108
   H2O + UDP-3-O-(beta-hydroxymyristoyl)-N-acetylglucosamine => Acetate + UDP-3-O-(beta-hydroxymyristoyl)-D-glucosamine  (cytosol)

3. (3R)-3-hydroxymyristoyl-[acyl-carrier protein]:UDP-3-O-[(3R)-3-hydroxymyristoyl]-alpha-D-glucosamine N-acetyltransferase (rxn06723_c0), EC 2.3.1.191
   UDP-3-O-(beta-hydroxymyristoyl)-D-glucosamine + HMA => UDP-2,3-bis(3-hydroxytetradecanoyl)glucosamine + ACP  (cytosol)

4. UDP-2,3-bis(3-hydroxytetradecanoyl)glucosamine:2,3-bis-(3-hydroxytetradecanoyl)-alpha-D-glucosaminyl-1-phosphate 2,3-bis(3-hydroxytetradecanoyl)-glucosaminyltransferase (rxn03159_c0), EC 2.4.1.182
   UDP-2,3-bis(3-hydroxytetradecanoyl)glucosamine + Lipid X => UDP + Lipid A disaccharide  (cytosol)

5. ATP:2,3,2',3'-tetrakis(3-hydroxytetradecanoyl)-D-glucosaminyl-beta-D-1,6-glucosaminyl-alpha-phosphate 4-O'-phosphotransferase (rxn03181_c0), EC 2.7.1.130
   ATP + Lipid A disaccharide => ADP + H+ + Lipid IV(A)  (cytosol)

6. CMP-3-deoxy-D-manno-oct-2-ulosonate:lipid IVA 3-deoxy-D-manno-oct-2-ulosonate transferase (rxn03182_c0), EC 2.4.99.12
   CMP-KDO + Lipid IV(A) => CMP + H+ + KDO-lipid IV(A)  (cytosol)

7. CMP-3-deoxy-D-manno-oct-2-ulosonate:(KDO)-lipid IVA 3-deoxy-D-manno-oct-2-ulosonate transferase (rxn03439_c0), EC 2.4.99.13
   CMP-KDO + KDO-lipid IV(A) => CMP + H+ + kdo2-lipid iva  (cytosol)

8. Endotoxin Synthesis (lauroyl transferase) (rxn06865_c0), EC 2.3.1.-, 2.3.1.241
   kdo2-lipid iva + Dodecanoyl-ACP => Lauroyl-KDO2-lipid IV(A) + ACP  (cytosol)

9. Endotoxin Synthesis (myristoyl transferase) (rxn06848_c0), EC 2.3.1.-
   Lauroyl-KDO2-lipid IV(A) + Myristoyl-ACP => kdo2-lipid a + ACP  (cytosol)

10. UDP-2,3-bis[(3R)-3-hydroxymyristoyl]-alpha-D-glucosamine 2,3-bis[(3R)-3-hydroxymyristoyl]-beta-D-glucosaminyl 1-phosphate phosphohydrolase (rxn03130_c0), EC 3.6.1.54
   H2O + UDP-2,3-bis(3-hydroxytetradecanoyl)glucosamine => 2 H+ + UMP + Lipid X  (cytosol)

11. D-glycero-beta-D-manno-heptose-7-phosphate aldose-ketose-isomerase (rxn03917_c0), EC 5.3.1.28
   Sedoheptulose7-phosphate => D-Glycero-D-manno-heptose7-phosphate  (cytosol)

12. ATP:D-glycero-beta-D-manno-heptose 7-phosphate 1-phosphotransferase (rxn03918_c0), EC 2.7.1.167
   ATP + D-Glycero-D-manno-heptose7-phosphate => ADP + H+ + D-Glycero-D-manno-heptose1-7-bisphosphate  (cytosol)

13. D-glycero-beta-D-manno-heptose 1,7-bisphosphate 7-phosphohydrolase (rxn03919_c0), EC 3.1.3.82
   H2O + D-Glycero-D-manno-heptose1-7-bisphosphate => Phosphate + D-Glycero-D-manno-heptose1-phosphate  (cytosol)
   Genes: ABM27_RS08625

14. ATP:D-glycero-beta-D-manno-heptose 1-phosphate adenylyltransferase (rxn03916_c0), EC 2.7.7.70
   ATP + D-Glycero-D-manno-heptose1-phosphate => PPi + ADP-D-glycero-D-manno-heptose  (cytosol)

15. ADP-D-glycero-D-manno-heptose 6-epimerase (rxn03511_c0), EC 5.1.3.20
   ADP-D-glycero-D-manno-heptose => ADP-L-glycero-D-manno-heptose  (cytosol)

16. phosphoenolpyruvate:D-arabinose-5-phosphate C-(1-carboxyvinyl)transferase (phosphate-hydrolysing, 2-carboxy-2-oxoethyl-forming) (rxn02331_c0), EC 2.5.1.55, 4.1.2.16
   H2O + Phosphoenolpyruvate + D-Arabinose5-phosphate => Phosphate + 3-Deoxy-D-manno-octulosonate8-phosphate  (cytosol)

17. 3-Deoxy-D-manno-octulosonate-8-phosphate 8-phosphohydrolase (rxn02404_c0), EC 3.1.3.45
   H2O + 3-Deoxy-D-manno-octulosonate8-phosphate => Phosphate + KDO  (cytosol)

18. CTP:3-deoxy-D-manno-octulosonate cytidylyltransferase (rxn02405_c0), EC 2.7.7.38
   CTP + KDO => PPi + H+ + CMP-KDO  (cytosol)